formaldehyde assimilation II (assimilatory RuMP Cycle) in Blautia obeum ATCC 29174
Subsystem of Generated by homology with MetaCyc database (JunGeng/Microbiota-D3), a genome-scale metabolic model of Blautia obeum ATCC 29174. It holds 6 reactions and 6 genes.

1. fructose-bisphosphate aldolase;fructose-1,6-bisphosphate aldolase;D-fructose-1,6-bisphosphate D-glyceraldehyde-3-phosphate-lyase (glycerone-phosphate-forming);fructose bisphosphate aldolase;D-fructose 1,6-bisphosphate aldolase, EC 4.1.2.13
   beta-D-fructose 1,6-bisphosphate <=> glycerone phosphate + D-glyceraldehyde 3-phosphate  (system)
   Genes: fba [WP_005424805.1]

2. transketolase;D-fructose 6-phosphate:D-glyceraldehyde-3-phosphate glycolaldehydetransferase, EC 2.2.1.1
   D-erythrose 4-phosphate + D-xylulose 5-phosphate <=> beta-D-fructofuranose 6-phosphate + D-glyceraldehyde 3-phosphate  (system)
   Genes: WP_005422644.1

3. 6-phosphofructokinase;6-phosphofructose kinase, EC 2.7.1.11
   ATP + beta-D-fructofuranose 6-phosphate => ADP + beta-D-fructose 1,6-bisphosphate + H+  (system)
   Genes: pfkA [WP_005421513.1] or NQ503_RS02375 [WP_005422633.1]

4. transketolase;sedoheptulose-7-phosphate:D-glyceraldehyde-3-phosphate glycoaldehyde transferase, EC 2.2.1.1
   Sedoheptulose7-phosphate + D-glyceraldehyde 3-phosphate <=> ribose-5-phosphate + D-xylulose 5-phosphate  (system)
   Genes: WP_005422644.1

5. ribose-5-phosphate isomerase;ribose-5-phosphate isomerase A;ribose 5-phosphate isomerase, EC 5.3.1.6
   ribose-5-phosphate <=> D-ribulose 5-phosphate  (system)
   Genes: rpiB [WP_005428664.1]

6. ribulose-phosphate 3-epimerase;ribulose phosphate 3-epimerase;pentose-5-phosphate 3-epimerase, EC 5.1.3.1
   D-ribulose 5-phosphate <=> D-xylulose 5-phosphate  (system)
   Genes: rpe [WP_005427937.1]

Genes: fba, pfkA, NQ503_RS02375, WP_005422644.1, rpe, rpiB